Lactobacillus rhamnosus strain 214_LRHA (Tjmoutinho/Lactobacillus): Naphthalene degradation
Organism: Lacticaseibacillus rhamnosus
7 reactions and 3 genes.
The model file names no subsystems; reactions are grouped by the subsystem or pathway that their identifiers have in BiGG, VMH, KEGG or MetaCyc, so a group may be only a fragment of its pathway.

1. rxn04723 (rxn04723_c), EC 1.2.1.-
   H2O + NAD + 3-Methylsalicylaldehyde <-> NADH + 2 H+ + 3-Methylsalicylate  (cytosol)
   Genes: 47715__SBML_DOTfSBML_DOT__peg_._1487

2. (2-naphthyl)methanol:NAD+ oxidoreductase (rxn04736_c), EC 1.1.1.1
   NAD + (2-Naphthyl)methanol <-> NADH + H+ + 2-Naphthaldehyde  (cytosol)
   Genes: 47715__SBML_DOTfSBML_DOT__peg_._2109 or 47715__SBML_DOTfSBML_DOT__peg_._478

3. rxn04737 (rxn04737_c), EC 1.2.1.-
   H2O + NAD + 2-Naphthaldehyde <-> NADH + 2 H+ + 2-Naphthoic acid  (cytosol)
   Genes: 47715__SBML_DOTfSBML_DOT__peg_._1487

4. salicylaldehyde:NAD+ oxidoreductase (rxn02107_c), EC 1.2.1.-, 1.2.1.65
   H2O + NAD + Salicylaldehyde <-> NADH + 2 H+ + SALC  (cytosol)
   Genes: 47715__SBML_DOTfSBML_DOT__peg_._1487

5. 1-hydroxymethylnaphthalene:NAD+ oxidoreductase (rxn04726_c), EC 1.1.1.1
   NAD + 1-Naphthalenemethanol <-> NADH + H+ + 1-Naphthaldehyde  (cytosol)
   Genes: 47715__SBML_DOTfSBML_DOT__peg_._2109 or 47715__SBML_DOTfSBML_DOT__peg_._478

6. rxn04727 (rxn04727_c), EC 1.2.1.-
   H2O + NAD + 1-Naphthaldehyde <-> NADH + 2 H+ + 1-Naphthoic acid  (cytosol)
   Genes: 47715__SBML_DOTfSBML_DOT__peg_._1487

7. rxn04744 (rxn04744_c), EC 1.2.1.-
   H2O + NAD + 4-Hydroxymethylsalicylaldehyde <-> NADH + 2 H+ + 4-Hydroxymethylsalicylate  (cytosol)
   Genes: 47715__SBML_DOTfSBML_DOT__peg_._1487

Genes: 47715__SBML_DOTfSBML_DOT__peg_._1487, 47715__SBML_DOTfSBML_DOT__peg_._2109, 47715__SBML_DOTfSBML_DOT__peg_._478